Glycolysis / Gluconeogenesis in an organism or community that the file does not name
Subsystem of MEint1719 (celawson87/reverseEcology), a genome-scale metabolic model of an organism or community that the file does not name. It holds 14 reactions and 19 genes.
The model file names no subsystems; reactions are grouped by the subsystem or pathway that their identifiers have in BiGG, VMH, KEGG or MetaCyc, so a group may be only a fragment of its pathway.

1. 2-Phospho-D-glycerate hydro-lyase, EC 4.2.1.11
   2-Phospho-D-glycerate <-> H2O + Phosphoenolpyruvate  (cytosol)
   Genes: MEint1719_CDS_725

2. (S)-Lactate:NAD+ oxidoreductase, EC 1.1.1.27
   NAD + L-Lactate <-> NADH + Pyruvate + H+  (cytosol)
   Genes: MEint1719_CDS_984

3. pyruvate:thiamin diphosphate acetaldehydetransferase, EC 1.2.4.1, 2.2.1.6, 4.1.1.1
   Pyruvate + TPP + H+ -> CO2 + 2-Hydroxyethyl-ThPP  (cytosol)
   Genes: (MEint1719_CDS_598 and MEint1719_CDS_597) or MEint1719_CDS_319

4. 2-(alpha-Hydroxyethyl)thiamine diphosphate:lipoamide, EC 1.2.4.1
   Lipoamide + 2-Hydroxyethyl-ThPP <-> TPP + S-Acetyldihydrolipoamide  (cytosol)
   Genes: MEint1719_CDS_319

5. GTP:oxaloacetate carboxy-lyase (transphosphorylating), EC 4.1.1.32
   Oxaloacetate + GTP + H+ -> CO2 + GDP + Phosphoenolpyruvate  (cytosol)
   Genes: MEint1719_CDS_1287

6. D-Glyceraldehyde-3-phosphate:NAD+ oxidoreductase(phosphorylating), EC 1.2.1.12, 1.2.1.59
   NAD + Phosphate + Glyceraldehyde3-phosphate <-> NADH + 1,3-Bisphospho-D-glycerate  (cytosol)
   Genes: MEint1719_CDS_1703

7. ATP:3-phospho-D-glycerate 1-phosphotransferase, EC 2.7.2.3
   ATP + H+ + 3-Phosphoglycerate <-> ADP + 1,3-Bisphospho-D-glycerate  (cytosol)
   Genes: MEint1719_CDS_1702

8. Ethanol:NAD+ oxidoreductase, EC 1.1.1.1, 1.1.1.71
   NAD + Ethanol <-> NADH + H+ + Acetaldehyde  (cytosol)
   Genes: MEint1719_CDS_170 or MEint1719_CDS_21 or MEint1719_CDS_169

9. Acetaldehyde:NAD+ oxidoreductase, EC 1.2.1.3, 1.2.1.5
   H2O + NAD + Acetaldehyde -> NADH + Acetate + 2 H+  (cytosol)
   Genes: MEint1719_CDS_973 or MEint1719_CDS_616 or MEint1719_CDS_1425

10. Acetate:CoA ligase (AMP-forming), EC 6.2.1.1
   ATP + CoA + Acetate + H+ <-> PPi + AMP + Acetyl-CoA  (cytosol)
   Genes: MEint1719_CDS_1520

11. 2-Phospho-D-glycerate 2,3-phosphomutase, EC 5.4.2.1, 5.4.2.11, 5.4.2.12
   2-Phospho-D-glycerate <-> 3-Phosphoglycerate  (cytosol)
   Genes: MEint1719_CDS_782 or MEint1719_CDS_921

12. alpha-D-Glucose 6-phosphate ketol-isomerase, EC 5.1.3.15, 5.3.1.9
   D-glucose-6-phosphate <-> beta-D-Glucose 6-phosphate  (cytosol)
   Genes: MEint1719_CDS_1073

13. beta-D-Glucose 6-phosphate ketol-isomerase, EC 5.3.1.9
   beta-D-Glucose 6-phosphate <-> D-fructose-6-phosphate  (cytosol)
   Genes: MEint1719_CDS_1073

14. D-Glyceraldehyde-3-phosphate ketol-isomerase, EC 5.3.1.1
   Glyceraldehyde3-phosphate <-> Glycerone-phosphate  (cytosol)
   Genes: MEint1719_CDS_1701